model_modified (SysBioChalmers/EnzymeConstrained_humanModels): Carnitine shuttle (cytosolic)
Organism: Homo sapiens
55 reactions and 3 genes.

- CoA + O-acetylcarnitine <-> acetyl-CoA + L-carnitine in the cytosol. HMR_2591 (EC 2.3.1.21), encoded by CPT1A or CPT1C or CPT1B. PMID 14598172, 2351134, 6361812, 8132483.
- butyryl-CoA + L-carnitine <-> CoA + O-butanoylcarnitine in the cytosol. HMR_0159 (EC 2.3.1.21), encoded by CPT1A or CPT1C or CPT1B. PMID 12133002, 4475632, 5810070.
- CoA + O-propanoylcarnitine <-> L-carnitine + propanoyl-CoA in the cytosol. HMR_2594 (EC 2.3.1.21), encoded by CPT1A or CPT1C or CPT1B. PMID 12133002, 4475632, 5810070.
- CoA + malonyl-carnitin <-> L-carnitine + malonyl-CoA in the cytosol. HMR_2599 (EC 2.3.1.21), encoded by CPT1A or CPT1C or CPT1B. PMID 1735445, 1988962, 2355017, 6361812, 7892212.
- CoA + dodecanoylcarnitine <-> lauroyl-CoA + L-carnitine in the cytosol. Carnitine O-Palmitoyltransferase (EC 2.3.1.21), encoded by CPT1A or CPT1C or CPT1B.
- CoA + tridecanoylcarnitine <-> L-carnitine + tridecanoyl-CoA in the cytosol. HMR_2605 (EC 2.3.1.21), encoded by CPT1A or CPT1C or CPT1B.
- CoA + tetradecanoylcarnitine <-> L-carnitine + myristoyl-CoA in the cytosol. Carnitine O-Palmitoyltransferase (EC 2.3.1.21), encoded by CPT1A or CPT1C or CPT1B.
- (9E)-tetradecenoyl-CoA + L-carnitine <-> CoA + tetradecenoylcarnitine(5) in the cytosol. Carnitine O-Palmitoyltransferase (EC 2.3.1.21), encoded by CPT1A or CPT1C or CPT1B.
- (7Z)-tetradecenoyl-CoA + L-carnitine <-> CoA + tetradecenoylcarnitine(7) in the cytosol. HMR_2614 (EC 2.3.1.21), encoded by CPT1A or CPT1C or CPT1B.
- 5-tetradecenoyl-CoA + L-carnitine <-> CoA + tetradecenoylcarnitine(9) in the cytosol. Carnitine O-Palmitoyltransferase (EC 2.3.1.21), encoded by CPT1A or CPT1C or CPT1B.
- CoA + pentadecanoylcarnitine <-> L-carnitine + pentadecanoyl-CoA in the cytosol. HMR_2623 (EC 2.3.1.21), encoded by CPT1A or CPT1C or CPT1B.
- CoA + L-palmitoylcarnitine <-> L-carnitine + palmitoyl-CoA in the cytosol. HMR_2626 (EC 2.3.1.21), encoded by CPT1A or CPT1C or CPT1B. PMID 1735445, 1988962, 2355017, 6361812, 7892212, 14517221, 9691089, 11790793, 14711372, 11356169, 9344464.
- 7-hexadecenoyl-CoA + L-carnitine <-> CoA + hexadecenoylcarnitine(9) in the cytosol. Carnitine O-Palmitoyltransferase (EC 2.3.1.21), encoded by CPT1A or CPT1C or CPT1B.
- CoA + palmitoleoyl-carnitine <-> L-carnitine + palmitoleoyl-CoA in the cytosol. HMR_2636 (EC 2.3.1.21), encoded by CPT1A or CPT1C or CPT1B. PMID 1735445, 1988962, 2355017, 6361812, 7892212.
- CoA + heptadecanoylcarnitine <-> heptadecanoyl-CoA + L-carnitine in the cytosol. HMR_2642 (EC 2.3.1.21), encoded by CPT1A or CPT1C or CPT1B.
- (10Z)-heptadecenoyl-CoA + L-carnitine <-> CoA + heptadecenoylcarnitine(7) in the cytosol. Carnitine O-Palmitoyltransferase (EC 2.3.1.21), encoded by CPT1A or CPT1C or CPT1B.
- 9-heptadecenoyl-CoA + L-carnitine <-> CoA + heptadecenoylcarnitine(8) in the cytosol. Carnitine O-Palmitoyltransferase (EC 2.3.1.21), encoded by CPT1A or CPT1C or CPT1B.
- CoA + stearoylcarnitine <-> L-carnitine + stearoyl-CoA in the cytosol. HMR_2654 (EC 2.3.1.21), encoded by CPT1A or CPT1C or CPT1B.
- (13Z)-octadecenoyl-CoA + L-carnitine <-> CoA + octadecenoylcarnitine(5) in the cytosol. Carnitine O-Palmitoyltransferase (EC 2.3.1.21), encoded by CPT1A or CPT1C or CPT1B.
- CoA + octadecenoylcarnitine(7) <-> cis-vaccenoyl-CoA + L-carnitine in the cytosol. HMR_2660 (EC 2.3.1.21), encoded by CPT1A or CPT1C or CPT1B.
- CoA + L-oleoylcarnitine <-> L-carnitine + oleoyl-CoA in the cytosol. HMR_2663 (EC 2.3.1.21), encoded by CPT1A or CPT1C or CPT1B. PMID 1735445, 1988962, 2355017, 6361812, 7892212.
- (9E)-octadecenoyl-CoA + L-carnitine <-> (9E)-octadecenoylcarnitine + CoA in the cytosol. Carnitine O-Palmitoyltransferase (EC 2.3.1.21), encoded by CPT1A or CPT1C or CPT1B.
- (7Z)-octadecenoyl-CoA + L-carnitine <-> CoA + octadecenoylcarnitine(11) in the cytosol. Carnitine O-Palmitoyltransferase (EC 2.3.1.21), encoded by CPT1A or CPT1C or CPT1B.
- (6Z,9Z)-octadecadienoyl-CoA + L-carnitine <-> (6Z,9Z)-octadecadienoylcarnitine + CoA in the cytosol. HMR_2672 (EC 2.3.1.21), encoded by CPT1A or CPT1C or CPT1B.
- CoA + nonadecanoylcarnitine <-> L-carnitine + nonadecanoyl-CoA in the cytosol. Carnitine O-Palmitoyltransferase (EC 2.3.1.21), encoded by CPT1A or CPT1C or CPT1B.
- CoA + eicosanoylcarnitine <-> eicosanoyl-CoA + L-carnitine in the cytosol. HMR_2678 (EC 2.3.1.21), encoded by CPT1A or CPT1C or CPT1B.
- (13Z)-eicosenoyl-CoA + L-carnitine <-> CoA + eicosenoylcarnitine(7) in the cytosol. Carnitine O-Palmitoyltransferase (EC 2.3.1.21), encoded by CPT1A or CPT1C or CPT1B.
- (11Z)-eicosenoyl-CoA + L-carnitine <-> CoA + eicosenoylcarnitine(9) in the cytosol. Carnitine O-Palmitoyltransferase (EC 2.3.1.21), encoded by CPT1A or CPT1C or CPT1B.
- 9-eicosenoyl-CoA + L-carnitine <-> CoA + eicosenoylcarnitine(11) in the cytosol. Carnitine O-Palmitoyltransferase (EC 2.3.1.21), encoded by CPT1A or CPT1C or CPT1B.
- (8Z,11Z)-eicosadienoyl-CoA + L-carnitine <-> (8Z,11Z)-eicosadienoylcarnitine + CoA in the cytosol. Carnitine O-Palmitoyltransferase (EC 2.3.1.21), encoded by CPT1A or CPT1C or CPT1B.
- (5Z,8Z,11Z)-eicosatrienoyl-CoA + L-carnitine <-> (5Z,8Z,11Z)-eicosatrienoylcarnitine + CoA in the cytosol. Carnitine O-Palmitoyltransferase (EC 2.3.1.21), encoded by CPT1A or CPT1C or CPT1B.
- CoA + heneicosanoylcarnitine <-> heneicosanoyl-CoA + L-carnitine in the cytosol. Carnitine O-Palmitoyltransferase (EC 2.3.1.21), encoded by CPT1A or CPT1C or CPT1B.
- CoA + docosanoylcarnitine <-> docosanoyl-CoA + L-carnitine in the cytosol. Carnitine O-Palmitoyltransferase (EC 2.3.1.21), encoded by CPT1A or CPT1C or CPT1B.
- (13Z)-docosenoyl-CoA + L-carnitine <-> CoA + docosenoylcarnitine in the cytosol. Carnitine O-Palmitoyltransferase (EC 2.3.1.21), encoded by CPT1A or CPT1C or CPT1B.
- (11Z)-docosenoyl-CoA + L-carnitine <-> CoA + docosenoylcarnitine(11) in the cytosol. Carnitine O-Palmitoyltransferase (EC 2.3.1.21), encoded by CPT1A or CPT1C or CPT1B.
- CoA + octadecatrienoylcarnitine <-> L-carnitine + linolenoyl-CoA in the cytosol. Carnitine O-Palmitoyltransferase (EC 2.3.1.21), encoded by CPT1A or CPT1C or CPT1B.
- (6Z,9Z,12Z,15Z)-octadecatetraenoyl-CoA + L-carnitine <-> (6Z,9Z,12Z,15Z)-octadecatetraenoylcarnitine + CoA in the cytosol. HMR_2714 (EC 2.3.1.21), encoded by CPT1A or CPT1C or CPT1B.
- (8Z,11Z,14Z,17Z)-eicosatetraenoyl-CoA + L-carnitine <-> (8Z,11Z,14Z,17Z)-eicosatetraenoylcarnitine + CoA in the cytosol. HMR_2717 (EC 2.3.1.21), encoded by CPT1A or CPT1C or CPT1B.
- (5Z,8Z,11Z,14Z,17Z)-eicosapentaenoyl-CoA + L-carnitine <-> (5Z,8Z,11Z,14Z,17Z)-eicosapentaenoylcarnitine + CoA in the cytosol. HMR_2720 (EC 2.3.1.21), encoded by CPT1A or CPT1C or CPT1B.
- (7Z,10Z,13Z,16Z,19Z)-docosapentaenoyl-CoA + L-carnitine <-> (7Z,10Z,13Z,16Z,19Z)-docosapentaenoylcarnitine + CoA in the cytosol. HMR_2726 (EC 2.3.1.21), encoded by CPT1A or CPT1C or CPT1B.
- (4Z,7Z,10Z,13Z,16Z,19Z)-docosahexaenoyl-CoA + L-carnitine <-> CoA + docosahexaenoylcarnitine in the cytosol. HMR_2730 (EC 2.3.1.21), encoded by CPT1A or CPT1C or CPT1B.
- (11Z,14Z,17Z)-eicosatrienoyl-CoA + L-carnitine <-> (11Z,14Z,17Z)-eicosatrienoylcarnitine + CoA in the cytosol. Carnitine O-Palmitoyltransferase (EC 2.3.1.21), encoded by CPT1A or CPT1C or CPT1B.
- 13,16,19-docosatrienoyl-CoA + L-carnitine <-> 13,16,19-docosatrienoylcarnitine + CoA in the cytosol. Carnitine O-Palmitoyltransferase (EC 2.3.1.21), encoded by CPT1A or CPT1C or CPT1B.
- 10,13,16,19-docosatetraenoyl-CoA + L-carnitine <-> 10,13,16,19-docosatetraenoylcarnitine + CoA in the cytosol. Carnitine O-Palmitoyltransferase (EC 2.3.1.21), encoded by CPT1A or CPT1C or CPT1B.
- CoA + linoleic-carnitine <-> L-carnitine + linoleoyl-CoA in the cytosol. HMR_2742 (EC 2.3.1.21), encoded by CPT1A or CPT1C or CPT1B. PMID 1735445, 1988962, 2355017, 6361812, 7892212.
- CoA + gamma-linolenoylcarnitine <-> gamma-linolenoyl-CoA + L-carnitine in the cytosol. HMR_2746 (EC 2.3.1.21), encoded by CPT1A or CPT1C or CPT1B.
- CoA + eicosatrienoylcarnitine <-> dihomo-gamma-linolenoyl-CoA + L-carnitine in the cytosol. HMR_2752 (EC 2.3.1.21), encoded by CPT1A or CPT1C or CPT1B.
- arachidonyl-carnitine + CoA <-> arachidonyl-CoA + L-carnitine in the cytosol. HMR_2755 (EC 2.3.1.21), encoded by CPT1A or CPT1C or CPT1B. PMID 1735445, 1988962, 2355017, 6361812, 7892212.
- (7Z,10Z,13Z,16Z)-docosatetraenoyl-CoA + L-carnitine <-> CoA + ocosatetraenoylcarnitine in the cytosol. HMR_2759 (EC 2.3.1.21), encoded by CPT1A or CPT1C or CPT1B.
- (4Z,7Z,10Z,13Z,16Z)-docosapentaenoyl-CoA + L-carnitine <-> (4Z,7Z,10Z,13Z,16Z)-docosapentaenoylcarnitine + CoA in the cytosol. HMR_2762 (EC 2.3.1.21), encoded by CPT1A or CPT1C or CPT1B.
- (11Z,14Z)-eicosadienoyl-CoA + L-carnitine <-> CoA + eicosadienoylcarnitine in the cytosol. Carnitine O-Palmitoyltransferase (EC 2.3.1.21), encoded by CPT1A or CPT1C or CPT1B.
- (13Z,16Z)-docosadienoyl-CoA + L-carnitine <-> (13Z,16Z)-docosadienoylcarnitine + CoA + H+ in the cytosol. Carnitine O-Palmitoyltransferase (EC 2.3.1.21), encoded by CPT1A or CPT1C or CPT1B.
- 10,13,16-docosatrienoyl-CoA + L-carnitine <-> 10,13,16-docosatrienoylcarnitine + CoA in the cytosol. Carnitine O-Palmitoyltransferase (EC 2.3.1.21), encoded by CPT1A or CPT1C or CPT1B.
- 12,15,18,21-tetracosatetraenoyl-CoA + L-carnitine <-> 12,15,18,21-tetracosatetraenoylcarnitine + CoA in the cytosol. HMR_2877 (EC 2.3.1.21), encoded by CPT1A or CPT1C or CPT1B.
- CoA + L-octanoylcarnitine <-> L-carnitine + octanoyl-CoA in the cytosol. HMR_3032 (EC 2.3.1.21), encoded by CPT1A or CPT1C or CPT1B. PMID 1735445, 1988962, 2355017, 6361812, 7892212.